One subsystem of TBepi3207 (joshamilton/Hamilton_acI_2017), a genome-scale metabolic model of an organism or community that the file does not name: 3 reactions and 2 genes.
The model file names no subsystems; reactions are grouped by the subsystem or pathway that their identifiers have in BiGG, VMH, KEGG or MetaCyc, so a group may be only a fragment of its pathway.

reaction | equation | compartment | EC | gene rule | PMID
Propinol adenylate:CoA ligase (AMP-forming) | Propionyladenylate → AMP + Propionyl-CoA | cytosol | 6.2.1.1, 6.2.1.17 | TBepi3207_CDS_2347 or TBepi3207_CDS_1293 | -
Propanoate:CoA ligase (ADP-forming) | Propionate ⇌ Propionyl-CoA | cytosol | 6.2.1.13 | unknown gene and (TBepi3207_CDS_2347 or TBepi3207_CDS_1293) | -
Propanoate:CoA ligase (AMP-forming) | Propionyladenylate → ATP + Propionate | cytosol | 6.2.1.1, 6.2.1.17 | TBepi3207_CDS_2347 or TBepi3207_CDS_1293 | -

Genes: TBepi3207_CDS_2347, TBepi3207_CDS_1293

Subsystem: Propanoate metabolism